Lipoic acid metabolism in Deinococcus maricopensis (strain DSM 21211 / LMG 22137 / NRRL B-23946 / LB-34)
Subsystem of Path2Models BMID000000141896, a genome-scale metabolic model of Deinococcus maricopensis (strain DSM 21211 / LMG 22137 / NRRL B-23946 / LB-34). It holds 4 reactions and 2 genes.
The model assigns no subsystems; reactions are grouped by the KEGG pathway of their KEGG reaction, so a group may be only a fragment of its pathway. Arrows are two-way because the pipeline did not curate directions.

1. protein N6-(octanoyl)lysine:sulfur sulfurtransferase (MNXR60506_i), EC 2.8.1.8
   2 5'-deoxyadenosine + 2 L-methionine zwitterion + a [lipoyl-carrier protein] N6-lipoyl-L-lysine <=> 2 S-adenosyl-L-methionine + Protein N6-(octanoyl)lysine + 2 a sulfur acceptor  (intracellular)
   Genes: Deima_0781

2. octanoyl-[acp]:protein N6-octanoyltransferase (MNXR48828_i), EC 2.3.1.181
   apoprotein + octanoyl-[acyl-carrier protein] <=> Protein N6-(octanoyl)lysine + holo-[acyl-carrier protein]  (intracellular)
   Genes: Deima_0782

3. lipoyl-[acp]:protein N6-lipoyltransferase (MNXR60508_i), EC 2.3.1.181
   holo-[acyl-carrier protein] + a [lipoyl-carrier protein] N6-lipoyl-L-lysine <=> Lipoyl-[acp] + apoprotein  (intracellular)
   Genes: Deima_0782

4. octanoyl-[acp]:sulfur sulfurtransferase (MNXR60507_i), EC 2.8.1.8
   2 5'-deoxyadenosine + 2 L-methionine zwitterion + Lipoyl-[acp] <=> 2 S-adenosyl-L-methionine + 2 a sulfur acceptor + octanoyl-[acyl-carrier protein]  (intracellular)
   Genes: Deima_0781

Genes: Deima_0781, Deima_0782